Organism: Mus musculus
Category: Metabolite Pathway / Metabolic

Summary
A triglyceride (TG, triacylglycerol, TAG, or triacylglyceride) is an ester derived from glycerol and three fatty acids. Triglycerides are the main constituents of body fat in humans and other animals, as well as vegetable fat. They are also present in the blood to enable the bidirectional transference of adipose fat and blood glucose from the liver, and are a major component of human skin oils (Wikipedia). De novo biosynthesis of triglycerides is also known as the phosphatidic acid pathway, and it is mainly associated with the liver and adipose tissue. All membrane-localized enzymes are coloured dark green in the image. First, dihydroxyacetone phosphate (or glycerone phosphate) from glycolysis is used by the cytosolic enzyme glycerol-3-phosphate dehydrogenase [NAD(+)] to synthesize sn-glycerol 3-phosphate. Second, the mitochondrial outer membrane enzyme glycerol-3-phosphate acyltransferase esterifies an acyl-group to the sn-1 position of sn-glycerol 3-phosphate to form 1-acyl-sn-glycerol 3-phosphate (lysophosphatidic acid or LPA). The next three steps are localized to the endoplasmic reticulum membrane. The enzyme 1-acyl-sn-glycerol-3-phosphate acyltransferase converts LPA into phosphatidic acid (1,2-diacyl-sn-glycerol 3-phosphate) by esterifying an acyl-group to the sn-2 position of the glycerol backbone. Next, magnesium-dependent phosphatidate phosphatase catalyzes the conversion of phosphatidic acid into diacylglycerol. Last, the enzyme diacylglycerol O-acyltransferase synthesizes triacylglycerol from diacylglycerol and a fatty acyl-CoA.

Proteins
Diacylglycerol O-acyltransferase 1 (Dgat1, Q9Z2A7); Glycerol-3-phosphate acyltransferase 1, mitochondrial (Gpam, Q61586); Phosphatidate phosphatase LPIN1 (Lpin1, Q91ZP3); 1-acyl-sn-glycerol-3-phosphate acyltransferase beta (Agpat2, Q8K3K7); Glycerol-3-phosphate dehydrogenase [NAD(+)], cytoplasmic (Gpd1, P13707)

Metabolites
Coenzyme A; DG(18:4(6Z,9Z,12Z,15Z)/20:3(5Z,8Z,11Z)/0:0); Dihydroxyacetone phosphate; Erucoyl-CoA; Glycerol 3-phosphate; Hydrogen Ion; LPA(18:4(6Z,9Z,12Z,15Z)/0:0); Meadoyl-CoA; NAD; NADH; PA(18:4(6Z,9Z,12Z,15Z)/20:3(5Z,8Z,11Z)); Phosphate; Stearidonoyl-CoA; TG(18:4(6Z,9Z,12Z,15Z)/20:3(5Z,8Z,11Z)/22:1(13Z)); Water

Reactions
1. NADH + Dihydroxyacetone phosphate + Hydrogen Ion => NAD + Glycerol 3-phosphate; catalysed by Glycerol-3-phosphate dehydrogenase [NAD(+)], cytoplasmic (Gpd1)
2. Glycerol 3-phosphate + Stearidonoyl-CoA => Coenzyme A + LPA(18:4(6Z,9Z,12Z,15Z)/0:0); catalysed by Glycerol-3-phosphate acyltransferase 1, mitochondrial (Gpam)
3. Transport: LPA(18:4(6Z,9Z,12Z,15Z)/0:0) [Mitochondrial Outer Membrane] => LPA(18:4(6Z,9Z,12Z,15Z)/0:0) [Endoplasmic Reticulum Membrane]
4. LPA(18:4(6Z,9Z,12Z,15Z)/0:0) + Meadoyl-CoA => Coenzyme A + PA(18:4(6Z,9Z,12Z,15Z)/20:3(5Z,8Z,11Z)); catalysed by 1-acyl-sn-glycerol-3-phosphate acyltransferase beta (Agpat2)
5. Water + PA(18:4(6Z,9Z,12Z,15Z)/20:3(5Z,8Z,11Z)) => DG(18:4(6Z,9Z,12Z,15Z)/20:3(5Z,8Z,11Z)/0:0) + Phosphate; catalysed by Phosphatidate phosphatase LPIN1 (Lpin1)
6. DG(18:4(6Z,9Z,12Z,15Z)/20:3(5Z,8Z,11Z)/0:0) + Erucoyl-CoA => Coenzyme A + TG(18:4(6Z,9Z,12Z,15Z)/20:3(5Z,8Z,11Z)/22:1(13Z)); catalysed by Diacylglycerol O-acyltransferase 1 (Dgat1)

Linked pathways
Glycolysis via Dihydroxyacetone phosphate

References
PMID 8944226, PMID 3027100, PMID 3755721, PMID 3015943, PMID 11792863, PMID 11138012, PMID 16141072

Pathway: De Novo Triacylglycerol Biosynthesis TG(18:4(6Z,9Z,12Z,15Z)/20:3(5Z,8Z,11Z)/22:1(13Z)) (SMP0067335, PW068345)